A KEGG organism pathway
Organism: Pseudomonas solani PSBB082 (Prokaryotes > Bacteria > other Gammaproteobacteria > Pseudomonas)
Genes are placed on KEGG's reference pathway by orthology. The organism may not use every step.
Only part of this genome's gene assignments is listed here.

## Reaction sequence 1 (genes listed for only part of it)
1. L-Glutamate => N-Acetyl-L-glutamate. Acetyl-CoA + L-Glutamate <=> CoA + N-Acetyl-L-glutamate (R00259, EC 2.3.1.1). Catalysed by amino-acid N-acetyltransferase: argA (ACSC9U_24055).
2. N-Acetyl-L-glutamate => N-Acetyl-L-glutamate 5-phosphate. ATP + N-Acetyl-L-glutamate <=> ADP + N-Acetyl-L-glutamate 5-phosphate (R02649, EC 2.7.2.8). Catalysed by acetylglutamate kinase: argB (ACSC9U_26350).
3. N-Acetyl-L-glutamate 5-phosphate => N-Acetyl-L-glutamate 5-semialdehyde. N-Acetyl-L-glutamate 5-semialdehyde + Orthophosphate + NADP+ <=> N-Acetyl-L-glutamate 5-phosphate + NADPH + H+ (R03443, EC 1.2.1.38). Catalysed by N-acetyl-gamma-glutamyl-phosphate reductase: argC (ACSC9U_24075).
4. N-Acetyl-L-glutamate 5-semialdehyde => N-Acetylornithine. Reaction R02283.
5. N-Acetylornithine => L-Ornithine. Reaction R00669 or R02282.

## Further reactions
- N-(L-Arginino)succinate => L-Arginine + Fumarate. N-(L-Arginino)succinate <=> Fumarate + L-Arginine (R01086, EC 4.3.2.1). Catalysed by argininosuccinate lyase: argH (ACSC9U_26705).
- L-Glutamine => Carbamoyl phosphate. 2 ATP + L-Glutamine + HCO3- + H2O <=> 2 ADP + Orthophosphate + L-Glutamate + Carbamoyl phosphate (R00575, EC 6.3.5.5). Catalysed by carbamoyl-phosphate synthase large subunit: carB (ACSC9U_29840); carbamoyl-phosphate synthase small subunit: carA (ACSC9U_29835).
- L-Glutamate <=> Ammonia. L-Glutamate + NADP+ + H2O <=> 2-Oxoglutarate + Ammonia + NADPH + H+ (R00248, EC 1.4.1.4). Catalysed by glutamate dehydrogenase (NADP+): gdhA (ACSC9U_20615).
- L-Arginine <=> L-Citrulline. L-Arginine + H2O <=> L-Citrulline + Ammonia (R00552, EC 3.5.3.6). Catalysed by arginine deiminase: arcA (ACSC9U_23710).
- L-Glutamine => Ammonia. L-Glutamine + H2O <=> L-Glutamate + Ammonia (R00256, EC 3.5.1.2, 6.3.5.5). Catalysed by glutaminase: glsB (ACSC9U_15865); carbamoyl-phosphate synthase large subunit: carB; carbamoyl-phosphate synthase small subunit: carA.
- Urea => Ammonia + HCO3-. Urea + 2 H2O <=> HCO3- + 2 Ammonia (R13420, EC 3.5.1.5). Catalysed by urease subunit alpha: ureC (ACSC9U_22085); urease subunit gamma: ureA (ACSC9U_22070).

Name of this pathway: Arginine biosynthesis - Pseudomonas solani PSBB082
KEGG pathway psob00220
Class: Metabolism > Amino acid metabolism
